Pathway: Metabolic pathways - Paraburkholderia fungorum (part 5 of 11)
KEGG pathway bfn01100
Organism: Paraburkholderia fungorum (Prokaryotes > Bacteria > Betaproteobacteria > Paraburkholderia)
Genes are placed on KEGG's reference pathway by orthology. The organism may not use every step.

Glutathione biosynthesis, glutamate => glutathione (module M00118, complete in this genome)
Step 1: L-Glutamate <=> gamma-L-Glutamyl-L-cysteine. ATP + L-Glutamate + L-Cysteine <=> ADP + Orthophosphate + gamma-L-Glutamyl-L-cysteine (R00894, EC 6.3.2.2). Catalysed by glutamate---cysteine ligase: gshA (OI25_1175), gshA (OI25_1488); glutamate---cysteine ligase / carboxylate-amine ligase: OI25_1511.
Step 2: gamma-L-Glutamyl-L-cysteine <=> Glutathione. ATP + gamma-L-Glutamyl-L-cysteine + Glycine <=> ADP + Orthophosphate + Glutathione (R00497, EC 6.3.2.3). Catalysed by glutathione synthase: gshB (OI25_1174).

Phosphate acetyltransferase-acetate kinase pathway, acetyl-CoA => acetate (module M00579, complete in this genome)
Step 1: Acetyl-CoA <=> Acetyl phosphate. Acetyl-CoA + Orthophosphate <=> CoA + Acetyl phosphate (R00230, EC 2.3.1.8). Catalysed by phosphate acetyltransferase: OI25_4357, pta (OI25_4384), OI25_7486.
Step 2: Acetyl phosphate <=> Acetate. ATP + Acetate <=> ADP + Acetyl phosphate (R00315, EC 2.7.2.1). Catalysed by acetate kinase: ackA (OI25_7059), ackA (OI25_7485).

Salicylate degradation, salicylate => gentisate (module M00638, complete in this genome)
Step 1: Salicylate <=> 2,5-Dihydroxybenzoate. Salicylate + NADH + Oxygen + H+ <=> 2,5-Dihydroxybenzoate + NAD+ + H2O (R07709, EC 1.14.13.172). Catalysed by naphthalene 1,2-dioxygenase ferredoxin component: ndoA (OI25_3048); naphthalene 1,2-dioxygenase ferredoxin reductase component: ndoR (OI25_3043); salicylate 5-hydroxylase large subunit: OI25_3046; salicylate 5-hydroxylase small subunit: OI25_3047. Alternatively: Salicylate + NADPH + Oxygen + H+ <=> 2,5-Dihydroxybenzoate + NADP+ + H2O (R07710, EC 1.14.13.172). Catalysed by naphthalene 1,2-dioxygenase ferredoxin component: ndoA; naphthalene 1,2-dioxygenase ferredoxin reductase component: ndoR; salicylate 5-hydroxylase large subunit: OI25_3046; salicylate 5-hydroxylase small subunit: OI25_3047.

Proline degradation, proline => glutamate (module M00970, complete in this genome)
Step 1: L-Proline <=> (S)-1-Pyrroline-5-carboxylate. L-Proline + Quinone <=> (S)-1-Pyrroline-5-carboxylate + Hydroquinone (R01253, EC 1.5.5.2). Catalysed by proline dehydrogenase: OI25_6087; RHH-type transcriptional regulator, proline utilization regulon repressor / proline dehydrogenase / delta 1-pyrroline-5-carboxylate dehydrogenase: OI25_1556.
Step 2: (S)-1-Pyrroline-5-carboxylate <=> L-Glutamate 5-semialdehyde. L-Glutamate 5-semialdehyde <=> (S)-1-Pyrroline-5-carboxylate + H2O (R03314). Non-enzymatic.
Step 3: L-Glutamate 5-semialdehyde <=> L-Glutamate. L-Glutamate 5-semialdehyde + NADP+ + H2O <=> L-Glutamate + NADPH + H+ (R13148, EC 1.2.1.88). Catalysed by RHH-type transcriptional regulator, proline utilization regulon repressor / proline dehydrogenase / delta 1-pyrroline-5-carboxylate dehydrogenase: OI25_1556.

UDP-ManNAcA biosynthesis, UDP-GlcNAc => UDP-ManNAcA (module M01014, complete in this genome)
Step 1: UDP-N-acetyl-alpha-D-glucosamine <=> UDP-N-acetyl-D-mannosamine (R00420, EC 5.1.3.14). Catalysed by UDP-N-acetylglucosamine 2-epimerase (non-hydrolysing): OI25_233, OI25_4560.
Step 2: UDP-N-acetyl-D-mannosamine <=> UDP-N-acetyl-D-mannosaminouronate. UDP-N-acetyl-D-mannosamine + 2 NAD+ + H2O <=> UDP-N-acetyl-D-mannosaminouronate + 2 NADH + 2 H+ (R03317, EC 1.1.1.336). Catalysed by UDP-N-acetyl-D-mannosaminuronic acid dehydrogenase: OI25_4559.

Catechol meta-cleavage, catechol => acetyl-CoA / 4-methylcatechol => propanoyl-CoA (module M00569, partly present)
Step 1: Catechol <=> 2-Hydroxymuconate semialdehyde. Reaction R00816. No gene is listed for this step.
Step 2: 2-Hydroxymuconate semialdehyde <=> 2-Hydroxymuconate. 2-Hydroxymuconate semialdehyde + NAD+ + H2O <=> 2-Hydroxymuconate + NADH + H+ (R02762, EC 1.2.1.85). Catalysed by aminomuconate-semialdehyde/2-hydroxymuconate-6-semialdehyde dehydrogenase: OI25_258.
Step 3: 2-Hydroxymuconate <=> gamma-Oxalocrotonate (R03966, EC 5.3.2.6). Catalysed by 4-oxalocrotonate tautomerase: OI25_4238.
Step 4: gamma-Oxalocrotonate <=> 2-Hydroxy-2,4-pentadienoate. gamma-Oxalocrotonate <=> 2-Hydroxy-2,4-pentadienoate + CO2 (R02602, EC 4.1.1.77). Catalysed by 2-oxo-3-hexenedioate decarboxylase: amnE (OI25_254).
Step 5: 2-Hydroxy-2,4-pentadienoate <=> 4-Hydroxy-2-oxopentanoate. 2-Hydroxy-2,4-pentadienoate + H2O <=> 4-Hydroxy-2-oxopentanoate (R02601, EC 4.2.1.80). Catalysed by 2-keto-4-pentenoate hydratase: amnF (OI25_257), OI25_3296, OI25_5412; 2-oxopent-4-enoate/cis-2-oxohex-4-enoate hydratase: dmpE (OI25_4589).
Step 6: 4-Hydroxy-2-oxopentanoate <=> Pyruvate + Acetaldehyde. Acetaldehyde + Pyruvate <=> 4-Hydroxy-2-oxopentanoate (R00750, EC 4.1.3.39). Catalysed by 4-hydroxy 2-oxovalerate aldolase: dmpG (OI25_255); 4-hydroxy-2-oxovalerate/4-hydroxy-2-oxohexanoate aldolase: dmpG (OI25_4591).
Step 7: Acetaldehyde <=> Acetyl-CoA. Acetaldehyde + CoA + NAD+ <=> Acetyl-CoA + NADH + H+ (R00228, EC 1.2.1.10). Catalysed by acetaldehyde dehydrogenase: OI25_256; acetaldehyde/propanal dehydrogenase: OI25_4590.
Step 8: New starting compound: 4-Methylcatechol <=> 2-Hydroxy-5-methyl-cis,cis-muconic semialdehyde. Reaction R05295. No gene is listed for this step.
Step 9: 2-Hydroxy-5-methyl-cis,cis-muconic semialdehyde <=> 2-Hydroxy-5-methyl-cis,cis-muconate. 2-Hydroxy-5-methyl-cis,cis-muconic semialdehyde + NAD+ + H2O <=> 2-Hydroxy-5-methyl-cis,cis-muconate + NADH + H+ (R05353, EC 1.2.1.85). Catalysed by aminomuconate-semialdehyde/2-hydroxymuconate-6-semialdehyde dehydrogenase: OI25_258.
Step 10: 2-Hydroxy-5-methyl-cis,cis-muconate <=> 2-Oxo-5-methyl-cis-muconate (R05389, EC 5.3.2.6). Catalysed by 4-oxalocrotonate tautomerase: OI25_4238.
Step 11: 2-Oxo-5-methyl-cis-muconate <=> 2-Hydroxy-cis-hex-2,4-dienoate. 2-Oxo-5-methyl-cis-muconate <=> 2-Hydroxy-cis-hex-2,4-dienoate + CO2 (R05374, EC 4.1.1.77). Catalysed by 2-oxo-3-hexenedioate decarboxylase: amnE.
Step 12: 2-Hydroxy-cis-hex-2,4-dienoate <=> 4-Hydroxy-2-oxohexanoic acid. 2-Hydroxy-cis-hex-2,4-dienoate + H2O <=> 4-Hydroxy-2-oxohexanoic acid (R05864, EC 4.2.1.132). Catalysed by 2-oxopent-4-enoate/cis-2-oxohex-4-enoate hydratase: dmpE.
Step 13: 4-Hydroxy-2-oxohexanoic acid <=> Pyruvate + Propanal. Propanal + Pyruvate <=> 4-Hydroxy-2-oxohexanoic acid (R05298, EC 4.1.3.43). Catalysed by 4-hydroxy-2-oxovalerate/4-hydroxy-2-oxohexanoate aldolase: dmpG.
Step 14: Propanal <=> Propanoyl-CoA. Propanal + NAD+ + CoA <=> Propanoyl-CoA + NADH + H+ (R09097, EC 1.2.1.87). Catalysed by acetaldehyde/propanal dehydrogenase: OI25_4590.

Cobalamin biosynthesis, anaerobic, uroporphyrinogen III => sirohydrochlorin => cobyrinate a,c-diamide (module M00924, partly present)
Step 1: Uroporphyrinogen III <=> Precorrin 2. Reaction R03194 (cobA, OI25_661), as in step 1 of module M00925.
Step 2: Precorrin 2 <=> Sirohydrochlorin. Reaction R03947. No gene is listed for this step.
Step 3: Sirohydrochlorin <=> Cobalt-sirohydrochlorin. Sirohydrochlorin + Cobalt ion <=> Cobalt-sirohydrochlorin + 2 H+ (R05807, EC 4.99.1.3). Catalysed by sirohydrochlorin cobaltochelatase: OI25_749.
Step 4: Cobalt-sirohydrochlorin <=> Cobalt-factor III. Cobalt-sirohydrochlorin + S-Adenosyl-L-methionine <=> Cobalt-factor III + S-Adenosyl-L-homocysteine (R05808, EC 2.1.1.151). Catalysed by precorrin-2/cobalt-factor-2 C20-methyltransferase: cobI.
Step 5: Cobalt-factor III <=> Cobalt-precorrin 4. S-Adenosyl-L-methionine + Cobalt-factor III + Reduced acceptor <=> S-Adenosyl-L-homocysteine + Cobalt-precorrin 4 + Acceptor (R11580, EC 2.1.1.272). Catalysed by cobalt-precorrin 5A hydrolase / cobalt-factor III methyltransferase / precorrin-3B C17-methyltransferase: cobJ.
Step 6: Cobalt-precorrin 4 <=> Cobalt-precorrin 5A. Cobalt-precorrin 4 + S-Adenosyl-L-methionine <=> Cobalt-precorrin 5A + S-Adenosyl-L-homocysteine (R05810, EC 2.1.1.271). Catalysed by precorrin-4/cobalt-precorrin-4 C11-methyltransferase: cobM.
Step 7: Cobalt-precorrin 5A <=> Cobalt-precorrin 5B. Cobalt-precorrin 5A + H2O <=> Cobalt-precorrin 5B + Acetaldehyde (R07772, EC 3.7.1.12). Catalysed by cobalt-precorrin 5A hydrolase: OI25_4086; cobalt-precorrin 5A hydrolase / cobalt-factor III methyltransferase / precorrin-3B C17-methyltransferase: cobJ.
Step 8: Cobalt-precorrin 5B <=> Cobalt-precorrin 6. Reaction R07773. No gene is listed for this step.
Step 9: Cobalt-precorrin 6 <=> Cobalt-dihydro-precorrin 6. Cobalt-precorrin 6 + NADH + H+ <=> Cobalt-dihydro-precorrin 6 + NAD+ (R05812, EC 1.3.1.106). Catalysed by precorrin-6A/cobalt-precorrin-6A reductase: OI25_6990.
Step 10: Cobalt-dihydro-precorrin 6 <=> Cobalt-precorrin 7. Cobalt-dihydro-precorrin 6 + S-Adenosyl-L-methionine <=> Cobalt-precorrin 7 + S-Adenosyl-L-homocysteine + CO2 (R07774, EC 2.1.1.196). Catalysed by precorrin-6B C5,15-methyltransferase / cobalt-precorrin-6B C5,C15-methyltransferase: cbiT.
Step 11: Cobalt-precorrin 7 <=> Cobalt-precorrin 8. Cobalt-precorrin 7 + S-Adenosyl-L-methionine <=> Cobalt-precorrin 8 + S-Adenosyl-L-homocysteine (R07775, EC 2.1.1.289). Catalysed by precorrin-6B C5,15-methyltransferase / cobalt-precorrin-6B C5,C15-methyltransferase: cbiT.
Step 12: Cobalt-precorrin 8 <=> Cobyrinate (R05814, EC 5.4.99.60). Catalysed by precorrin-8X/cobalt-precorrin-8 methylmutase: OI25_6987.
Step 13: Cobyrinate <=> Cob(II)yrinate a,c diamide. Cobyrinate + 2 L-Glutamine + 2 ATP + 2 H2O <=> Cob(II)yrinate a,c diamide + 2 L-Glutamate + 2 ADP + 2 Orthophosphate (R05815, EC 6.3.5.11). Catalysed by cobyrinic acid a,c-diamide synthase: OI25_4088.

KDO2-lipid A biosynthesis, Raetz pathway, LpxL-LpxM type (module M00060, partly present)
Step 1: UDP-N-acetyl-alpha-D-glucosamine <=> UDP-3-O-(3-hydroxytetradecanoyl)-N-acetylglucosamine. (3R)-3-Hydroxytetradecanoyl-[acyl-carrier protein] + UDP-N-acetyl-alpha-D-glucosamine <=> Acyl-carrier protein + UDP-3-O-(3-hydroxytetradecanoyl)-N-acetylglucosamine (R04567, EC 2.3.1.129). Catalysed by UDP-N-acetylglucosamine acyltransferase: lpxA (OI25_3156), lpxA (OI25_4713).
Step 2: UDP-3-O-(3-hydroxytetradecanoyl)-N-acetylglucosamine <=> UDP-3-O-(3-hydroxytetradecanoyl)-D-glucosamine. UDP-3-O-(3-hydroxytetradecanoyl)-N-acetylglucosamine + H2O <=> UDP-3-O-(3-hydroxytetradecanoyl)-D-glucosamine + Acetate (R04587, EC 3.5.1.108). Catalysed by UDP-3-O-[3-hydroxymyristoyl] N-acetylglucosamine deacetylase: lpxC (OI25_1953).
Step 3: UDP-3-O-(3-hydroxytetradecanoyl)-D-glucosamine <=> UDP-2,3-bis(3-hydroxytetradecanoyl)glucosamine. UDP-3-O-(3-hydroxytetradecanoyl)-D-glucosamine + (3R)-3-Hydroxytetradecanoyl-[acyl-carrier protein] <=> UDP-2,3-bis(3-hydroxytetradecanoyl)glucosamine + Acyl-carrier protein (R04550, EC 2.3.1.191). Catalysed by UDP-3-O-[3-hydroxymyristoyl] glucosamine N-acyltransferase: lpxD (OI25_3154).
Step 4: UDP-2,3-bis(3-hydroxytetradecanoyl)glucosamine <=> Lipid X. UDP-2,3-bis(3-hydroxytetradecanoyl)glucosamine + H2O <=> UMP + Lipid X (R04549, EC 3.6.1.54). Catalysed by UDP-2,3-diacylglucosamine hydrolase: lpxH (OI25_2969).
Step 5: UDP-2,3-bis(3-hydroxytetradecanoyl)glucosamine + Lipid X <=> Lipid A disaccharide. UDP-2,3-bis(3-hydroxytetradecanoyl)glucosamine + Lipid X <=> UDP + Lipid A disaccharide (R04606, EC 2.4.1.182). Catalysed by lipid-A-disaccharide synthase: lpxB (OI25_3157).
Step 6: Lipid A disaccharide <=> 2,3,2'3'-Tetrakis(3-hydroxytetradecanoyl)-D-glucosaminyl-1,6-beta-D-glucosamine 1,4'-bisphosphate. ATP + Lipid A disaccharide <=> ADP + 2,3,2'3'-Tetrakis(3-hydroxytetradecanoyl)-D-glucosaminyl-1,6-beta-D-glucosamine 1,4'-bisphosphate (R04657, EC 2.7.1.130). Catalysed by tetraacyldisaccharide 4'-kinase: lpxK (OI25_2226).
Step 7: 2,3,2'3'-Tetrakis(3-hydroxytetradecanoyl)-D-glucosaminyl-1,6-beta-D-glucosamine 1,4'-bisphosphate <=> 3-Deoxy-D-manno-octulosonyl-lipid IV(A). 2,3,2'3'-Tetrakis(3-hydroxytetradecanoyl)-D-glucosaminyl-1,6-beta-D-glucosamine 1,4'-bisphosphate + CMP-3-deoxy-D-manno-octulosonate <=> 3-Deoxy-D-manno-octulosonyl-lipid IV(A) + CMP (R04658, EC 2.4.99.12). Catalysed by 3-deoxy-D-manno-octulosonic-acid transferase: OI25_792.
Step 8: 3-Deoxy-D-manno-octulosonyl-lipid IV(A) <=> KDO2-lipid IVA. 3-Deoxy-D-manno-octulosonyl-lipid IV(A) + CMP-3-deoxy-D-manno-octulosonate <=> KDO2-lipid IVA + CMP (R05074, EC 2.4.99.13). Catalysed by 3-deoxy-D-manno-octulosonic-acid transferase: OI25_792.
Step 9: KDO2-lipid IVA <=> Lauroyl-KDO2-lipid IV(A). Dodecanoyl-[acyl-carrier protein] + KDO2-lipid IVA <=> Lauroyl-KDO2-lipid IV(A) + Acyl-carrier protein (R05146, EC 2.3.1.241). Catalysed by Kdo2-lipid IVA lauroyltransferase/acyltransferase: OI25_1345, OI25_3261.
Step 10: Lauroyl-KDO2-lipid IV(A) <=> KDO2-lipid A. Reaction R05075. No gene is listed for this step.

Methionine biosynthesis, aspartate => homoserine => methionine (module M00017, partly present)
Step 1: L-Aspartate <=> 4-Phospho-L-aspartate. Reaction R00480 (OI25_2977), as in step 1 of module M00016.
Step 2: 4-Phospho-L-aspartate <=> L-Aspartate 4-semialdehyde. Reaction R02291 (asd), as in step 2 of module M00016.
Step 3: L-Aspartate 4-semialdehyde <=> L-Homoserine. Reaction R01773 (OI25_3354), as in step 3 of module M00018. Alternatively: Reaction R01775 (OI25_3354), as in step 3 of module M00018.
Step 4: L-Homoserine <=> O-Succinyl-L-homoserine. Succinyl-CoA + L-Homoserine <=> CoA + O-Succinyl-L-homoserine (R01777, EC 2.3.1.46). Catalysed by homoserine O-acetyltransferase/O-succinyltransferase: metX (OI25_1360), OI25_6086.
Step 5: O-Succinyl-L-homoserine <=> L-Cystathionine. Reaction R03260. No gene is listed for this step.
Step 6: From the product of step 3: L-Homoserine <=> O-Phospho-L-homoserine. Reaction R01771 (thrB), as in step 4 of module M00018.
Step 7: O-Phospho-L-homoserine <=> L-Cystathionine. Reaction R13363. No gene is listed for this step.
Step 8: L-Cystathionine <=> L-Homocysteine. L-Cystathionine + H2O <=> L-Homocysteine + Ammonia + Pyruvate (R01286, EC 4.4.1.13). Catalysed by cysteine-S-conjugate beta-lyase: metC (OI25_3423).
Step 9: L-Homocysteine <=> L-Methionine. 5-Methyltetrahydrofolate + L-Homocysteine <=> Tetrahydrofolate + L-Methionine (R00946, EC 2.1.1.13). Catalysed by 5-methyltetrahydrofolate--homocysteine methyltransferase: OI25_1225, metH (OI25_1226). Alternatively: 5-Methyltetrahydropteroyltri-L-glutamate + L-Homocysteine <=> Tetrahydropteroyltri-L-glutamate + L-Methionine (R04405, EC 2.1.1.14). Catalysed by 5-methyltetrahydropteroyltriglutamate--homocysteine methyltransferase: metE (OI25_4708), metE (OI25_4711).

Reductive citrate cycle (Arnon-Buchanan cycle) (module M00173, partly present)
Step 1: Acetyl-CoA <=> Pyruvate. Reaction R01196 or R10866. No gene is listed for this step.
Step 2: Pyruvate <=> Phosphoenolpyruvate. ATP + Pyruvate + H2O <=> AMP + Phosphoenolpyruvate + Orthophosphate (R00199, EC 2.7.9.2). Catalysed by pyruvate, water dikinase: ppsA (OI25_3161).
Step 3: Phosphoenolpyruvate <=> Oxaloacetate. Orthophosphate + Oxaloacetate <=> H2O + Phosphoenolpyruvate + CO2 (R00345, EC 4.1.1.31). Catalysed by phosphoenolpyruvate carboxylase: OI25_663.
Step 4: Oxaloacetate <=> (S)-Malate. Reaction R00342 (mdh), as in step 10 of module M00009.
Step 5: (S)-Malate <=> Fumarate. Reaction R01082 (OI25_359, fumC), as in step 9 of module M00009.
Step 6: Fumarate <=> Succinate. Reaction R02164 (sdhA, OI25_5309, OI25_7447, sdhC, sdhD), as in step 8 of module M00009.
Step 7: Succinate <=> Succinyl-CoA. Reaction R00405 (sucD, sucC), as in step 7 of module M00009.
Step 8: Succinyl-CoA <=> 2-Oxoglutarate. Reaction R01197. No gene is listed for this step.
Step 9: 2-Oxoglutarate <=> Isocitrate. Reaction R00267 (icd, OI25_6239), as in step 3 of module M00009.
Step 10: Isocitrate <=> cis-Aconitate. Reaction R01900 (acnA), as in step 2 of module M00009.
Step 11: cis-Aconitate <=> Citrate. Reaction R01325 (acnA), as in step 2 of module M00009.
Step 12: Citrate <=> (3S)-Citryl-CoA. Reaction R01322. No gene is listed for this step.
Step 13: (3S)-Citryl-CoA <=> Oxaloacetate + Acetyl-CoA. Reaction R00354. No gene is listed for this step.

Photorespiration (module M00532, partly present)
Step 1: D-Ribulose 1,5-bisphosphate <=> 2-Phosphoglycolate + 3-Phospho-D-glycerate. Reaction R03140. No gene is listed for this step.
Step 2: 2-Phosphoglycolate <=> Glycolate. 2-Phosphoglycolate + H2O <=> Glycolate + Orthophosphate (R01334, EC 3.1.3.18). Catalysed by phosphoglycolate phosphatase: gph (OI25_1916), OI25_2501.
Step 3: Glycolate + Oxygen <=> Glyoxylate + Hydrogen peroxide (R00475, EC 1.1.3.15). Catalysed by glycolate dehydrogenase FAD-linked subunit: glcD (OI25_3580), OI25_978; glycolate dehydrogenase FAD-binding subunit: OI25_3579, OI25_979; glycolate dehydrogenase iron-sulfur subunit: OI25_3578, OI25_980.
Step 4: Hydrogen peroxide => Oxygen. 2 Hydrogen peroxide <=> Oxygen + 2 H2O (R00009, EC 1.11.1.6). Catalysed by catalase: OI25_3919, OI25_4100, OI25_4993, catA (OI25_6081), katA (OI25_988).
Step 5: From the product of step 3: Glyoxylate + L-Glutamate <=> 2-Oxoglutarate + Glycine. Glycine + 2-Oxoglutarate <=> Glyoxylate + L-Glutamate (R00372, EC 2.6.1.44, 2.6.1.-). Catalysed by alanine-glyoxylate transaminase / serine-glyoxylate transaminase / serine-pyruvate transaminase: OI25_5414, OI25_909; 2-aminoadipate transaminase: OI25_5155, OI25_546.
- Alternative to step 5: Glyoxylate <=> Glycine. L-Alanine + Glyoxylate <=> Pyruvate + Glycine (R00369, EC 2.6.1.44, 2.6.1.-). Catalysed by alanine-glyoxylate transaminase / serine-glyoxylate transaminase / serine-pyruvate transaminase: OI25_5414, OI25_909; 2-aminoadipate transaminase: OI25_5155, OI25_546.
Step 6: Glycine <=> L-Serine. Reaction R00945 (glyA2, OI25_934), as in step 4 of module M00975.
Step 7: L-Serine + Glyoxylate <=> Hydroxypyruvate + Glycine (R00588, EC 2.6.1.45). Catalysed by alanine-glyoxylate transaminase / serine-glyoxylate transaminase / serine-pyruvate transaminase: OI25_5414, OI25_909.
Step 8: Hydroxypyruvate <=> D-Glycerate. D-Glycerate + NAD+ <=> Hydroxypyruvate + NADH + H+ (R01388, EC 1.1.1.29, 1.1.1.81). Catalysed by glycerate dehydrogenase: OI25_5838, OI25_6270, hprA (OI25_7295), OI25_7351, OI25_7363; glyoxylate/hydroxypyruvate/2-ketogluconate reductase: OI25_2492, OI25_3280, OI25_5022; glyoxylate/hydroxypyruvate reductase: OI25_1249, OI25_4760, OI25_4798. Alternatively: D-Glycerate + NADP+ <=> Hydroxypyruvate + NADPH + H+ (R01392, EC 1.1.1.79, 1.1.1.81). Catalysed by glyoxylate/hydroxypyruvate/2-ketogluconate reductase: OI25_2492, OI25_3280, OI25_5022; glyoxylate/hydroxypyruvate reductase: OI25_1249, OI25_4760, OI25_4798.
Step 9: D-Glycerate <=> 3-Phospho-D-glycerate. Reaction R01514. No gene is listed for this step.
Step 10: From the product of step 7: Glycine <=> Ammonia. Reaction R01221 (gcvP, lpdA, gcvT, gcvH), as in step 4 of module M00621.

Pimeloyl-ACP biosynthesis, BioC-BioH pathway, malonyl-ACP => pimeloyl-ACP (module M00572, partly present)
Step 1: Malonyl-[acyl-carrier protein] <=> Malonyl-[acp] methyl ester. S-Adenosyl-L-methionine + Malonyl-[acyl-carrier protein] <=> S-Adenosyl-L-homocysteine + Malonyl-[acp] methyl ester (R09543, EC 2.1.1.197). Catalysed by malonyl-CoA O-methyltransferase: OI25_1160.
Step 2: Malonyl-[acp] methyl ester <=> 3-Ketoglutaryl-[acp] methyl ester. Malonyl-[acp] methyl ester + Malonyl-[acyl-carrier protein] <=> 3-Ketoglutaryl-[acp] methyl ester + CO2 + Acyl-carrier protein (R10115, EC 2.3.1.179, 2.3.1.41). Catalysed by 3-oxoacyl-[acyl-carrier-protein] synthase I: OI25_2371, OI25_2375; 3-oxoacyl-[acyl-carrier-protein] synthase II: OI25_2374, fabF.
Step 3: 3-Ketoglutaryl-[acp] methyl ester <=> 3-Hydroxyglutaryl-[acp] methyl ester. 3-Ketoglutaryl-[acp] methyl ester + NADPH + H+ <=> 3-Hydroxyglutaryl-[acp] methyl ester + NADP+ (R10116, EC 1.1.1.100). Catalysed by 3-oxoacyl-[acyl-carrier protein] reductase: OI25_2373, fabG, OI25_304, OI25_3690, OI25_3712, OI25_3874, OI25_3894, OI25_3954, OI25_4423, OI25_4597, OI25_475, OI25_4929, OI25_5132, OI25_5428, OI25_5744, OI25_658.
Step 4: 3-Hydroxyglutaryl-[acp] methyl ester <=> Enoylglutaryl-[acp] methyl ester. 3-Hydroxyglutaryl-[acp] methyl ester <=> Enoylglutaryl-[acp] methyl ester + H2O (R10117, EC 4.2.1.59). Catalysed by 3-hydroxyacyl-[acyl-carrier-protein] dehydratase: fabZ.
Step 5: Enoylglutaryl-[acp] methyl ester <=> Glutaryl-[acp] methyl ester. Enoylglutaryl-[acp] methyl ester + NADPH + H+ <=> Glutaryl-[acp] methyl ester + NADP+ (R10118, EC 1.3.1.10). Catalysed by enoyl-[acyl-carrier protein] reductase I: OI25_7484.
Step 6: Glutaryl-[acp] methyl ester <=> 3-Ketopimeloyl-[acp] methyl ester. Glutaryl-[acp] methyl ester + Malonyl-[acyl-carrier protein] <=> 3-Ketopimeloyl-[acp] methyl ester + CO2 + Acyl-carrier protein (R10119, EC 2.3.1.179, 2.3.1.41). Catalysed by 3-oxoacyl-[acyl-carrier-protein] synthase I: OI25_2371, OI25_2375; 3-oxoacyl-[acyl-carrier-protein] synthase II: OI25_2374, fabF.
Step 7: 3-Ketopimeloyl-[acp] methyl ester <=> 3-Hydroxypimeloyl-[acp] methyl ester. 3-Ketopimeloyl-[acp] methyl ester + NADPH + H+ <=> 3-Hydroxypimeloyl-[acp] methyl ester + NADP+ (R10120, EC 1.1.1.100). Catalysed by 3-oxoacyl-[acyl-carrier protein] reductase: OI25_2373, fabG, OI25_304, OI25_3690, OI25_3712, OI25_3874, OI25_3894, OI25_3954, OI25_4423, OI25_4597, OI25_475, OI25_4929, OI25_5132, OI25_5428, OI25_5744, OI25_658.
Step 8: 3-Hydroxypimeloyl-[acp] methyl ester <=> Enoylpimeloyl-[acp] methyl ester. 3-Hydroxypimeloyl-[acp] methyl ester <=> Enoylpimeloyl-[acp] methyl ester + H2O (R10121, EC 4.2.1.59). Catalysed by 3-hydroxyacyl-[acyl-carrier-protein] dehydratase: fabZ.
Step 9: Enoylpimeloyl-[acp] methyl ester <=> Pimeloyl-[acyl-carrier protein] methyl ester. Enoylpimeloyl-[acp] methyl ester + NADPH + H+ <=> Pimeloyl-[acyl-carrier protein] methyl ester + NADP+ (R10122, EC 1.3.1.10). Catalysed by enoyl-[acyl-carrier protein] reductase I: OI25_7484.
Step 10: Pimeloyl-[acyl-carrier protein] methyl ester <=> Pimeloyl-[acyl-carrier protein]. Reaction R09725. No gene is listed for this step.

Riboflavin biosynthesis, plants and bacteria, GTP => riboflavin/FMN/FAD (module M00125, partly present)
Step 1: GTP <=> 2,5-Diamino-6-(5-phospho-D-ribosylamino)pyrimidin-4(3H)-one. GTP + 4 H2O <=> Formate + 2,5-Diamino-6-(5-phospho-D-ribosylamino)pyrimidin-4(3H)-one + 2 Orthophosphate (R00425, EC 3.5.4.25). Catalysed by GTP cyclohydrolase II: ribA (OI25_4110); 3,4-dihydroxy 2-butanone 4-phosphate synthase / GTP cyclohydrolase II: ribB (OI25_2321), ribB (OI25_4622).
Step 2: 2,5-Diamino-6-(5-phospho-D-ribosylamino)pyrimidin-4(3H)-one <=> 5-Amino-6-(5'-phosphoribosylamino)uracil. 2,5-Diamino-6-(5-phospho-D-ribosylamino)pyrimidin-4(3H)-one + H2O <=> 5-Amino-6-(5'-phosphoribosylamino)uracil + Ammonia (R03459, EC 3.5.4.26). Catalysed by diaminohydroxyphosphoribosylaminopyrimidine deaminase / 5-amino-6-(5-phosphoribosylamino)uracil reductase: ribD (OI25_2324).
Step 3: 5-Amino-6-(5'-phosphoribosylamino)uracil <=> 5-Amino-6-(5'-phospho-D-ribitylamino)uracil. 5-Amino-6-(5'-phospho-D-ribitylamino)uracil + NADP+ <=> 5-Amino-6-(5'-phosphoribosylamino)uracil + NADPH + H+ (R03458, EC 1.1.1.193). Catalysed by diaminohydroxyphosphoribosylaminopyrimidine deaminase / 5-amino-6-(5-phosphoribosylamino)uracil reductase: ribD.
Step 4: 5-Amino-6-(5'-phospho-D-ribitylamino)uracil <=> 5-Amino-6-(1-D-ribitylamino)uracil. Reaction R07280. No gene is listed for this step.
Step 5: New starting compound: D-Ribulose 5-phosphate <=> L-3,4-Dihydroxybutan-2-one 4-phosphate. D-Ribulose 5-phosphate <=> L-3,4-Dihydroxybutan-2-one 4-phosphate + Formate (R07281, EC 4.1.99.12). Catalysed by 3,4-dihydroxy 2-butanone 4-phosphate synthase: ribB (OI25_2088); 3,4-dihydroxy 2-butanone 4-phosphate synthase / GTP cyclohydrolase II: ribB.
Step 6: 5-Amino-6-(1-D-ribitylamino)uracil + L-3,4-Dihydroxybutan-2-one 4-phosphate <=> 6,7-Dimethyl-8-(D-ribityl)lumazine. 5-Amino-6-(1-D-ribitylamino)uracil + L-3,4-Dihydroxybutan-2-one 4-phosphate <=> 6,7-Dimethyl-8-(D-ribityl)lumazine + 2 H2O + Orthophosphate (R04457, EC 2.5.1.78). Catalysed by 6,7-dimethyl-8-ribityllumazine synthase: ribH (OI25_2320).
Step 7: 6,7-Dimethyl-8-(D-ribityl)lumazine <=> Riboflavin. 2 6,7-Dimethyl-8-(D-ribityl)lumazine <=> Riboflavin + 5-Amino-6-(1-D-ribitylamino)uracil (R00066, EC 2.5.1.9). Catalysed by riboflavin synthase: ribE (OI25_2323).
Step 8: Riboflavin <=> FMN. ATP + Riboflavin <=> ADP + FMN (R00549, EC 2.7.1.26). Catalysed by riboflavin kinase / FMN adenylyltransferase: ribF (OI25_2265), OI25_7380.
Step 9: FMN <=> FAD. ATP + FMN <=> Diphosphate + FAD (R00161, EC 2.7.7.2). Catalysed by riboflavin kinase / FMN adenylyltransferase: ribF, OI25_7380.

C5 isoprenoid biosynthesis, non-mevalonate pathway (module M00096, partly present)
Step 1: D-Glyceraldehyde 3-phosphate + Pyruvate <=> 1-Deoxy-D-xylulose 5-phosphate. Pyruvate + D-Glyceraldehyde 3-phosphate <=> 1-Deoxy-D-xylulose 5-phosphate + CO2 (R05636, EC 2.2.1.7). Catalysed by 1-deoxy-D-xylulose-5-phosphate synthase: dxs (OI25_5238).
Step 2: 1-Deoxy-D-xylulose 5-phosphate <=> 2-C-Methyl-D-erythritol 4-phosphate. 2-C-Methyl-D-erythritol 4-phosphate + NADP+ <=> 1-Deoxy-D-xylulose 5-phosphate + NADPH + H+ (R05688, EC 1.1.1.267). Catalysed by 1-deoxy-D-xylulose-5-phosphate reductoisomerase: dxr (OI25_3150).
Step 3: 2-C-Methyl-D-erythritol 4-phosphate <=> 4-(Cytidine 5'-diphospho)-2-C-methyl-D-erythritol. 2-C-Methyl-D-erythritol 4-phosphate + CTP <=> 4-(Cytidine 5'-diphospho)-2-C-methyl-D-erythritol + Diphosphate (R05633, EC 2.7.7.60). Catalysed by 2-C-methyl-D-erythritol 4-phosphate cytidylyltransferase: ispD (OI25_3445).
Step 4: 4-(Cytidine 5'-diphospho)-2-C-methyl-D-erythritol <=> 2-Phospho-4-(cytidine 5'-diphospho)-2-C-methyl-D-erythritol. 4-(Cytidine 5'-diphospho)-2-C-methyl-D-erythritol + ATP <=> 2-Phospho-4-(cytidine 5'-diphospho)-2-C-methyl-D-erythritol + ADP (R05634, EC 2.7.1.148). Catalysed by 4-diphosphocytidyl-2-C-methyl-D-erythritol kinase: ispE (OI25_1118).
Step 5: 2-Phospho-4-(cytidine 5'-diphospho)-2-C-methyl-D-erythritol <=> 2-C-Methyl-D-erythritol 2,4-cyclodiphosphate. 2-Phospho-4-(cytidine 5'-diphospho)-2-C-methyl-D-erythritol <=> 2-C-Methyl-D-erythritol 2,4-cyclodiphosphate + CMP (R05637, EC 4.6.1.12). Catalysed by 2-C-methyl-D-erythritol 2,4-cyclodiphosphate synthase: ispF (OI25_3446).
Step 6: 2-C-Methyl-D-erythritol 2,4-cyclodiphosphate <=> 1-Hydroxy-2-methyl-2-butenyl 4-diphosphate. 2-C-Methyl-D-erythritol 2,4-cyclodiphosphate + 2 Reduced ferredoxin <=> 1-Hydroxy-2-methyl-2-butenyl 4-diphosphate + H2O + 2 Oxidized ferredoxin (R08689, EC 1.17.7.1). Catalysed by (E)-4-hydroxy-3-methylbut-2-enyl-diphosphate synthase: ispG (OI25_2891). Alternatively: 1-Hydroxy-2-methyl-2-butenyl 4-diphosphate + H2O + Oxidized flavodoxin <=> 2-C-Methyl-D-erythritol 2,4-cyclodiphosphate + Reduced flavodoxin (R10859, EC 1.17.7.3). Catalysed by (E)-4-hydroxy-3-methylbut-2-enyl-diphosphate synthase: ispG.
Step 7: 1-Hydroxy-2-methyl-2-butenyl 4-diphosphate <=> Isopentenyl diphosphate. 1-Hydroxy-2-methyl-2-butenyl 4-diphosphate + 2 Reduced ferredoxin + 2 H+ <=> Isopentenyl diphosphate + 2 Oxidized ferredoxin + H2O (R05884, EC 1.17.7.4). Catalysed by 4-hydroxy-3-methylbut-2-en-1-yl diphosphate reductase: ispH (OI25_2277), ispH (OI25_5486).
Step 8: Isopentenyl diphosphate <=> Dimethylallyl diphosphate. Reaction R01123. No gene is listed for this step.

NAD biosynthesis, tryptophan => quinolinate => NAD (module M00912, partly present)
Step 1: L-Tryptophan <=> L-Formylkynurenine. L-Tryptophan + Oxygen <=> L-Formylkynurenine (R00678, EC 1.13.11.11). Catalysed by tryptophan 2,3-dioxygenase: kynA (OI25_2193).
Step 2: L-Formylkynurenine <=> L-Kynurenine. L-Formylkynurenine + H2O <=> Formate + L-Kynurenine (R01959, EC 3.5.1.9). Catalysed by arylformamidase: OI25_3886, OI25_5683; arylformamidase: kynB (OI25_2195).
Step 3: L-Kynurenine <=> 3-Hydroxy-L-kynurenine. Reaction R01960. No gene is listed for this step.
Step 4: 3-Hydroxy-L-kynurenine <=> 3-Hydroxyanthranilate. 3-Hydroxy-L-kynurenine + H2O <=> 3-Hydroxyanthranilate + L-Alanine (R02668, EC 3.7.1.3). Catalysed by kynureninase: kynU (OI25_2194), kynU (OI25_250).
Step 5: 3-Hydroxyanthranilate <=> 2-Amino-3-carboxymuconate semialdehyde. 3-Hydroxyanthranilate + Oxygen <=> 2-Amino-3-carboxymuconate semialdehyde (R02665, EC 1.13.11.6). Catalysed by 3-hydroxyanthranilate 3,4-dioxygenase: nbaC (OI25_252).
Step 6: 2-Amino-3-carboxymuconate semialdehyde <=> Quinolinate. Quinolinate + H2O <=> 2-Amino-3-carboxymuconate semialdehyde (R04293). Non-enzymatic.
Step 7: Quinolinate <=> Nicotinate D-ribonucleotide. Reaction R03348 (nadC), as in step 3 of module M00115.
Step 8: Nicotinate D-ribonucleotide <=> Deamino-NAD+. Reaction R03005 (OI25_480), as in step 4 of module M00115.
Step 9: Deamino-NAD+ <=> NAD+. Reaction R00189 (nadE), as in step 5 of module M00115. Alternatively: Reaction R00257 (nadE), as in step 5 of module M00115.

Phenylacetate degradation, phenylaxetate => acetyl-CoA/succinyl-CoA (module M00878, partly present)
Step 1: Phenylacetic acid <=> Phenylacetyl-CoA. ATP + Phenylacetic acid + CoA <=> AMP + Diphosphate + Phenylacetyl-CoA (R02539, EC 6.2.1.30). Catalysed by phenylacetate-CoA ligase: paaF (OI25_1921), OI25_3012.
